One subsystem of 2676753.3 (emmamglass/Gardnerella_Pangenome), a genome-scale metabolic model of Bifidobacteriaceae bacterium NR043: 67 reactions and 70 genes.
The model file names no subsystems; reactions are grouped by the subsystem or pathway that their identifiers have in BiGG, VMH, KEGG or MetaCyc, so a group may be only a fragment of its pathway.
Identifiers like noy:EXE57_16890 are KEGG genes, often of other species, which seem to stand in for this genome's matching genes.

1. APS:ATP adenylyltransferase, EC 2.7.7.53
   APS + ATP -> Sulfate + AppppA + H+  (cytosol)
   Genes: noy:EXE57_16890

2. P1,P4-Bis(5'-Adenosyl)-Tetraphosphate Adenylohydrolase, EC 3.6.1.17, 3.6.1.61
   H2O + AppppA <-> ATP + AMP + H+  (cytosol)
   Genes: pas:Pars_2202

3. ADP:ATP adenylyltransferase, EC 2.7.7.53
   ATP + ADP -> Phosphate + H+ + AppppA  (cytosol)
   Genes: noy:EXE57_16890

4. Deoxyadenosine 5'-Triphosphate:Dna Deoxynucleotidyltransferase (Dna-Directed), EC 2.7.7.7
   PPi -> dATP  (cytosol)
   Genes: gva:HMPREF0424_1114 or gva:HMPREF0424_0126 or lsj:LSJ_0813c or gva:HMPREF0424_0044 or slj:EGC82_09120 or hho:HydHO_0530 or gva:HMPREF0424_1271 or gva:HMPREF0424_0617 or gva:HMPREF0424_0468 or gva:HMPREF0424_0941 or sphd:HY78_02190 or sti:Sthe_0940

5. dATP:pyruvate 2-O-phosphotransferase, EC 2.7.1.40
   Phosphoenolpyruvate + H+ + dADP <-> Pyruvate + dATP  (cytosol)
   Genes: gva:HMPREF0424_0607

6. GTP:pyruvate 2-O-phosphotransferase, EC 2.7.1.40
   GDP + Phosphoenolpyruvate + H+ <-> Pyruvate + GTP  (cytosol)
   Genes: gva:HMPREF0424_0607

7. dATP:pyruvate O2-phosphotransferase, EC 2.7.1.40
   Phosphoenolpyruvate + H+ + dGDP <-> Pyruvate + dGTP  (cytosol)
   Genes: gva:HMPREF0424_0607

8. dGTP triphosphohydrolase, EC 3.1.5.1
   H2O + dGTP <-> Triphosphate + Deoxyguanosine + H+  (cytosol)
   Genes: gva:HMPREF0424_1051

9. 2'-Deoxyguanosine 5'-triphosphate diphosphohydrolase, EC 3.6.1.-, 3.6.1.19
   H2O + dGTP -> PPi + 2 H+ + dGMP  (cytosol)
   Genes: gva:HMPREF0424_0340 or cst:CLOST_0588

10. Dgmp Phosphotransferase, EC 2.7.4.12, 2.7.4.8
   dGMP + ATP + H+ <-> ADP + dGDP  (cytosol)
   Genes: gva:HMPREF0424_0915

11. 2'-Deoxyguanosine 5'-diphosphate:oxidized-thioredoxin, EC 1.17.4.1
   GDP + trdrd <-> dGDP + H2O + trdox  (cytosol)
   Genes: jpo:G7058_09485 or gva:HMPREF0424_0176 or kcr:Kcr_0134 or gvh:HMPREF9231_0189

12. 2'-Deoxyadenosine 5'-diphosphate:oxidized-thioredoxin, EC 1.17.4.1
   ADP + trdrd <-> dADP + H2O + trdox  (cytosol)
   Genes: jpo:G7058_09485 or gva:HMPREF0424_0176 or kcr:Kcr_0134 or gvh:HMPREF9231_0189

13. Atp:Damp Phosphotransferase, EC 2.7.4.11, 2.7.4.3
   dAMP + ATP + H+ <-> ADP + dADP  (cytosol)
   Genes: gva:HMPREF0424_0272

14. 2'-Deoxyguanosine 5'-monophosphate phosphohydrolase, EC 3.1.3.5
   H2O + dGMP -> Deoxyguanosine + Phosphate  (cytosol)
   Genes: bana:BARAN1_0251

15. Deoxyguanosine 5'-Triphosphate:Dna Deoxynucleotidyltransferase (Dna-Directed), EC 2.7.7.7
   PPi -> dGTP  (cytosol)
   Genes: gva:HMPREF0424_1114 or gva:HMPREF0424_0126 or lsj:LSJ_0813c or gva:HMPREF0424_0044 or slj:EGC82_09120 or hho:HydHO_0530 or gva:HMPREF0424_1271 or gva:HMPREF0424_0617 or gva:HMPREF0424_0468 or gva:HMPREF0424_0941 or sphd:HY78_02190 or sti:Sthe_0940

16. Sulfate Adenylyltransferase, EC 2.7.7.4
   PPi + APS -> ATP + Sulfate  (cytosol)
   Genes: pmob:HG718_01310 or abq:ABAZ39_06030 or rpd:RPD_1153 or rpe:RPE_1761 or gak:X907_0578

17. Adenylylsulfate Kinase, EC 2.7.1.25
   ATP + APS <-> 3-phosphoadenylylsulfate + ADP + H+  (cytosol)
   Genes: pmob:HG718_01310 or abq:ABAZ39_06030 or rpd:RPD_1153 or rpe:RPE_1761 or gak:X907_0578

18. P1,P4-Bis(5'-nucleosyl)-tetraphosphate nucleotidohydrolase, EC 3.6.1.17
   XppppX + H2O -> XMP + XTP + H+  (cytosol)
   Genes: pas:Pars_2202

19. Gmp Synthetase, EC 6.3.4.1, 6.3.5.2
   ATP + NH3 + XMP -> PPi + AMP + 3 H+ + GMP  (cytosol)
   Genes: gva:HMPREF0424_0626

20. Guanylate Kinase, EC 2.7.4.8
   ATP + H+ + GMP <-> ADP + GDP  (cytosol)
   Genes: gva:HMPREF0424_0915

21. 5'-AMP nucleotidase, EC 3.1.3.5
   H2O + GMP <-> Phosphate + Guanosine  (cytosol)
   Genes: bana:BARAN1_0251

22. Guanosine ribohydrolase, EC 3.2.2.1
   Guanosine + H2O <-> Guanine + beta-D-Ribofuranose  (cytosol)
   Genes: gva:HMPREF0424_1044 or gvg:HMPREF0421_21146 or gva:HMPREF0424_0577

23. Diphosphate 5-Phospho-Alpha-D-Ribosyltransferase, EC 2.4.2.22, 2.4.2.7, 2.4.2.8
   PRPP + Guanine -> PPi + H+ + GMP  (cytosol)
   Genes: syf:Synpcc7942_2454 or gva:HMPREF0424_0834 or gva:HMPREF0424_0364 or gva:HMPREF0424_1133

24. Inosinase, EC 3.2.2.1, 3.2.2.2
   Inosine + H2O <-> HYXN + beta-D-Ribofuranose  (cytosol)
   Genes: gva:HMPREF0424_1044 or gvg:HMPREF0421_21146 or gva:HMPREF0424_0577

25. Hypoxanthine Phosphoribosyltransferase, EC 2.4.2.8
   PRPP + HYXN -> PPi + H+ + IMP  (cytosol)
   Genes: gva:HMPREF0424_1133

26. IMP dehydrogenase, EC 1.1.1.205
   H2O + NAD + IMP <-> NADH + H+ + XMP  (cytosol)
   Genes: gva:HMPREF0424_1082 or gva:HMPREF0424_0814

27. GMP synthase, EC 6.3.5.2
   H2O + ATP + L-Glutamine + XMP -> PPi + AMP + L-Glutamate + 3 H+ + GMP  (cytosol)
   Genes: gva:HMPREF0424_0626

28. Xanthosine 5'-Phosphate Phosphohydrolase, EC 3.1.3.5
   H2O + XMP -> Phosphate + Xanthosine  (cytosol)
   Genes: bana:BARAN1_0251

29. RXN0-363, EC 3.2.2.1, 3.2.2.8
   Xanthosine + H2O <-> XAN + D-Ribose  (cytosol)
   Genes: gva:HMPREF0424_1044 or gvg:HMPREF0421_21146 or gva:HMPREF0424_0577

30. Xmp:Pyrophosphate Phosphoribosyltransferase, EC 2.4.2.22, 2.4.2.8
   PRPP + XAN -> PPi + H+ + XMP  (cytosol)
   Genes: gva:HMPREF0424_0364 or gva:HMPREF0424_1133

31. 5'-AMP nucleotidase, EC 3.1.3.5, 3.1.3.99
   H2O + IMP <-> Phosphate + Inosine  (cytosol)
   Genes: bana:BARAN1_0251

32. ADENYLOSUCCINATE-SYNTHASE-RXN, EC 6.3.4.4
   GTP + L-Aspartate + IMP -> Phosphate + GDP + 2 H+ + Adenylosuccinate  (cytosol)
   Genes: gva:HMPREF0424_0115

33. 6-N-(1,2-dicarboxyethyl)AMP AMP-lyase, EC 4.3.2.2
   Adenylosuccinate <-> AMP + Fumarate  (cytosol)
   Genes: gva:HMPREF0424_0707

34. 6-N-(1,2-Dicarboxyethyl)Amp Amp-Lyase, EC 4.3.2.2
   SAICAR <-> Fumarate + AICAR  (cytosol)
   Genes: gva:HMPREF0424_0707

35. 10-Formyltetrahydrofolate:5'-phosphoribosyl-5-amino-4-, EC 2.1.2.3
   10-Formyltetrahydrofolate + AICAR <-> Tetrahydrofolate + FAICAR  (cytosol)
   Genes: gva:HMPREF0424_0832

36. Phosphoribosylglycinamide Formyltransferase, EC 2.1.2.2
   10-Formyltetrahydrofolate + GAR <-> H+ + Tetrahydrofolate + N-Formyl-GAR  (cytosol)
   Genes: gva:HMPREF0424_1029

37. Phosphoribosylformylglycinamidine Synthase, EC 6.3.5.3
   H2O + ATP + L-Glutamine + N-Formyl-GAR -> ADP + Phosphate + L-Glutamate + H+ + 5'-Phosphoribosylformylglycinamidine  (cytosol)
   Genes: gva:HMPREF0424_1031

38. Phosphoribosylformylglycinamidine Cyclo-Ligase, EC 6.3.3.1
   5'-Phosphoribosylformylglycinamidine + ATP <-> ADP + Phosphate + H+ + AIR  (cytosol)
   Genes: gvh:HMPREF9231_0692 or erm:EYR00_11420 or ruk:A4V00_16220

39. 5-Amino-1-(5-Phospho-D-Ribosyl)Imidazole:Carbon-Dioxide Ligase (Adp-Forming), EC 6.3.4.18
   ATP + H2CO3 + AIR -> 5-phosphoribosyl-5-carboxyaminoimidazole + ADP + Phosphate + 2 H+  (cytosol)
   Genes: gva:HMPREF0424_1039

40. IMP 1,2-hydrolase (decyclizing), EC 2.1.2.3, 3.5.4.10
   FAICAR -> IMP + H2O  (cytosol)
   Genes: gva:HMPREF0424_0832

41. N-Ribosyladenine Ribohydrolase, EC 3.2.2.1, 3.2.2.7
   Adenosine + H2O <-> Adenine + beta-D-Ribofuranose  (cytosol)
   Genes: gva:HMPREF0424_1044 or gvg:HMPREF0421_21146 or gva:HMPREF0424_0577

42. ADENPRIBOSYLTRAN-RXN, EC 2.4.2.7, 2.4.2.8
   PRPP + Adenine -> PPi + AMP + H+  (cytosol)
   Genes: syf:Synpcc7942_2454 or gva:HMPREF0424_0834 or gva:HMPREF0424_1133

43. Amp Phosphoribohydrolase, EC 3.2.2.4
   H2O + AMP <-> alpha-D-Ribose 5-phosphate + Adenine  (cytosol)
   Genes: prag:EKN56_03970

44. XTP pyrophosphohydrolase, EC 3.6.1.-, 3.6.1.19, 3.6.1.66
   XTP + H2O -> PPi + 2 H+ + XMP  (cytosol)
   Genes: gva:HMPREF0424_0340 or cst:CLOST_0588

45. Bis(5'-Nucleosyl)-Tetraphosphatase (Asymmetrical), EC 3.6.1.17
   GppppG + H2O -> GMP + GTP + H+  (cytosol)
   Genes: pas:Pars_2202

46. AMP polynucleotidylexotransferase, EC 2.7.7.19, 2.7.7.48, 2.7.7.6
   PPi -> ATP  (cytosol)
   Genes: gva:HMPREF0424_0277 or gva:HMPREF0424_1169 or gva:HMPREF0424_0914 or gva:HMPREF0424_1168

47. Gtp:Rna Guanylyltransferase (Dna-Directed), EC 2.7.7.48, 2.7.7.6
   PPi -> GTP  (cytosol)
   Genes: gva:HMPREF0424_0277 or gva:HMPREF0424_1169 or gva:HMPREF0424_0914 or gva:HMPREF0424_1168

48. Adenylate Cyclase, Nucleus, EC 4.6.1.1
   ATP -> cAMP + PPi + H+  (cytosol)
   Genes: aba:Acid345_2395 or arp:NIES39_A07050 or ter:Tery_3412 or same:SAMCFNEI73_pA0217

49. Guanylate Cyclase, Nucleus, EC 4.6.1.1, 4.6.1.2
   GTP -> cGMP + PPi + H+  (cytosol)
   Genes: aba:Acid345_2395 or arp:NIES39_A07050 or ter:Tery_3412 or same:SAMCFNEI73_pA0217

50. Gtp Diphosphokinase, EC 2.7.6.5
   ATP + GTP <-> Guanosine 5'-triphosphate,3'-diphosphate + AMP + 2 H+  (cytosol)
   Genes: gva:HMPREF0424_0704 or gva:HMPREF0424_1091

51. Guanosine-5'-Triphosphate,3'-Diphosphate Pyrophosphatase, EC 3.6.1.11, 3.6.1.40
   H2O + Guanosine 5'-triphosphate,3'-diphosphate -> Phosphate + H+ + Guanosine 3',5'-bis(diphosphate)  (cytosol)
   Genes: gva:HMPREF0424_0667

52. Guanosine-3',5'-bis(diphosphate) 3'-pyrophosphohydrolase, EC 3.1.7.2
   Guanosine 3',5'-bis(diphosphate) + H2O -> PPi + GDP  (cytosol)
   Genes: gva:HMPREF0424_0704

53. 3.6.4.9-RXN, EC 3.6.1.15, 3.6.1.3, 3.6.1.5
   H2O + ATP -> ADP + Phosphate + H+  (cytosol)
   Genes: sta:STHERM_c14920 or opr:Ocepr_0567 or saf:SULAZ_1426 or cki:Calkr_2296

54. 1-(5'-Phosphoribosyl)-5-Amino-4-Imidazolecarboxamide:Pyrophosphate Phosphoribosyltransferase, EC 2.4.2.7
   5-Amino-4-imidazolecarboxyamide + PRPP -> AICAR + PPi + H+  (cytosol)
   Genes: syf:Synpcc7942_2454 or gva:HMPREF0424_0834

55. Adenylokinase, EC 2.7.4.3
   ATP + AMP + H+ <-> 2 ADP  (cytosol)
   Genes: gva:HMPREF0424_0272

56. Glutamine Ribosylpyrophosphate 5-Phosphate Amidotransferase, EC 2.4.2.14
   H2O + L-Glutamine + PRPP -> PPi + L-Glutamate + H+ + 5-Phosphoribosylamine  (cytosol)
   Genes: gva:HMPREF0424_1032

57. Phosphoribosylglycinamide Synthetase, EC 6.3.4.13
   5-Phosphoribosylamine + ATP + Glycine -> ADP + Phosphate + H+ + GAR  (cytosol)
   Genes: gva:HMPREF0424_1034

58. 5'-Nucleotidase, EC 3.1.3.5
   H2O + AMP -> Phosphate + Adenosine  (cytosol)
   Genes: bana:BARAN1_0251

59. Polyribonucleotide:Phosphate Guanylyltransferase, EC 2.7.7.8
   Phosphate -> GDP  (cytosol)
   Genes: gva:HMPREF0424_0213

60. Polyribonucleotide:Phosphate Adenylyltransferase, EC 2.7.7.8
   Phosphate -> ADP  (cytosol)
   Genes: gva:HMPREF0424_0213

61. 5-carboxyamino-1-(5-phospho-D-ribosyl)imidazole carboxymutase, EC 5.4.99.18
   5'-Phosphoribosyl-4-carboxy-5-aminoimidazole -> H+ + 5-phosphoribosyl-5-carboxyaminoimidazole  (cytosol)
   Genes: gva:HMPREF0424_1038

62. 2'-Deoxyinosine-5'-triphosphate pyrophosphohydrolase, EC 3.6.1.-, 3.6.1.19
   dITP + H2O -> dIMP + PPi + 2 H+  (cytosol)
   Genes: gva:HMPREF0424_0340 or cst:CLOST_0588

63. GTP diphosphohydrolase (diphosphate-forming), EC 3.6.1.19, 3.6.1.8
   H2O + GTP -> PPi + 2 H+ + GMP  (cytosol)
   Genes: gva:HMPREF0424_0340 or cst:CLOST_0588

64. Inosine 5'-triphosphate pyrophosphohydrolase, EC 3.6.1.-, 3.6.1.19, 3.6.1.8
   ITP + H2O -> PPi + 2 H+ + IMP  (cytosol)
   Genes: gva:HMPREF0424_0340 or cst:CLOST_0588

65. Phosphoribosylaminoimidazole-Succinocarboxamide Synthetase, EC 6.3.2.6
   ATP + L-Aspartate + 5'-Phosphoribosyl-4-carboxy-5-aminoimidazole -> ADP + Phosphate + 2 H+ + SAICAR  (cytosol)
   Genes: gva:HMPREF0424_1030

66. 2'-Deoxyadenosine 5'-monophosphate phosphohydrolase, EC 3.1.3.5
   H2O + dAMP -> Deoxyadenosine + Phosphate  (cytosol)
   Genes: bana:BARAN1_0251

67. ATP:deoxyadenosine 5'-phosphotransferase, EC 2.7.1.76
   ATP + Deoxyadenosine <-> ADP + H+ + dAMP  (cytosol)

Genes: gva:HMPREF0424_0832, noy:EXE57_16890, gva:HMPREF0424_1114, gva:HMPREF0424_0126, lsj:LSJ_0813c, gva:HMPREF0424_0044, slj:EGC82_09120, hho:HydHO_0530, gva:HMPREF0424_1271, gva:HMPREF0424_0617, gva:HMPREF0424_0468, gva:HMPREF0424_0941, sphd:HY78_02190, sti:Sthe_0940, jpo:G7058_09485, gva:HMPREF0424_0176, kcr:Kcr_0134, gvh:HMPREF9231_0189, gva:HMPREF0424_1029, pmob:HG718_01310, abq:ABAZ39_06030, rpd:RPD_1153, rpe:RPE_1761, gak:X907_0578, gva:HMPREF0424_1044, gvg:HMPREF0421_21146, gva:HMPREF0424_0577, pas:Pars_2202, gva:HMPREF0424_0626, gva:HMPREF0424_0277, gva:HMPREF0424_1169, gva:HMPREF0424_0914, gva:HMPREF0424_1168, aba:Acid345_2395, arp:NIES39_A07050, ter:Tery_3412, same:SAMCFNEI73_pA0217, gva:HMPREF0424_1034, gva:HMPREF0424_0704, gva:HMPREF0424_1091, sta:STHERM_c14920, opr:Ocepr_0567, saf:SULAZ_1426, cki:Calkr_2296, gva:HMPREF0424_1082, gva:HMPREF0424_0814, syf:Synpcc7942_2454, gva:HMPREF0424_0834, gva:HMPREF0424_1133, gva:HMPREF0424_0364, gva:HMPREF0424_0915, gva:HMPREF0424_0272, gva:HMPREF0424_0667, gva:HMPREF0424_1032, gva:HMPREF0424_1039, bana:BARAN1_0251, gvh:HMPREF9231_0692, erm:EYR00_11420, ruk:A4V00_16220, gva:HMPREF0424_0607, gva:HMPREF0424_1051, gva:HMPREF0424_1031, prag:EKN56_03970, gva:HMPREF0424_0213, gva:HMPREF0424_0707, gva:HMPREF0424_1038, gva:HMPREF0424_0115, gva:HMPREF0424_0340, cst:CLOST_0588, gva:HMPREF0424_1030

Subsystem: Purine metabolism